Alcanivorax-pacificus (paromita98/RECONSTRUCTION-OF-GENOME-SCALE-METABOLIC-MODEL): fatty acid beta-oxidation V (unsaturated, odd number, di-isomerase-dependent)
Organism: Isoalcanivorax pacificus
10 reactions and 3 genes.

1. 3-cis-Dodecenoyl-CoA delta3-cis-delta2-trans-isomerase (rxn02869_c0), EC 5.3.3.8
   (3Z)-Dodecenoyl-CoA <=> H+ + (2E)-Dodecenoyl-CoA  (cytosol)
   Genes: NZ_CP004387_1_2463094_2461097 or NZ_CP004387_1_2848754_2850901

2. cis,cis-3,6-Dodecadienoyl-CoA delta3-cis-delta2-trans-isomerase (rxn03254_c0), EC 5.3.3.8
   cis,cis-3,6-Dodecadienoyl-CoA <=> trans,cis-Lauro-2,6-dienoyl-CoA  (cytosol)
   Genes: NZ_CP004387_1_2463094_2461097 or NZ_CP004387_1_2848754_2850901

3. hexadecenoyl-coa cis-trans isomerization (rxn08706_c0), EC 5.3.3.8
   Hexadecenoyl-CoA => H+ + (2E)-Hexadecenoyl-CoA  (cytosol)
   Genes: NZ_CP004387_1_2463094_2461097 or NZ_CP004387_1_2848754_2850901

4. Octadecenoyl-coa cis-trans isomerization (rxn09038_c0), EC 5.3.3.8
   Octadecenoyl-CoA => (2E)-Octadecenoyl-CoA  (cytosol)
   Genes: NZ_CP004387_1_2463094_2461097 or NZ_CP004387_1_2848754_2850901

5. tetradecenoyl-coa cis-trans isomerization (rxn09288_c0), EC 5.3.3.8
   Tetradecenoyl-CoA => H+ + (2E)-Tetradecenoyl-CoA  (cytosol)
   Genes: NZ_CP004387_1_2463094_2461097 or NZ_CP004387_1_2848754_2850901

6. acyl-CoA oxidase (octadecanoyl-CoA), peroxisomal (rxn09475_c0), EC 1.3.3.6
   H+ + O2 + strcoa => H2O2 + (2E)-Octadecenoyl-CoA  (cytosol)
   Genes: NZ_CP004387_1_1620354_1621511

7. acyl-CoA oxidase (hexadecanoyl-CoA), peroxisomal (rxn09476_c0), EC 1.3.3.6
   O2 + Palmitoyl-CoA => H2O2 + (2E)-Hexadecenoyl-CoA  (cytosol)
   Genes: NZ_CP004387_1_1620354_1621511

8. acyl-CoA oxidase (rxn09477_c0), EC 1.3.3.6
   O2 + Myristoyl-CoA => H2O2 + (2E)-Tetradecenoyl-CoA  (cytosol)
   Genes: NZ_CP004387_1_1620354_1621511

9. acyl-CoA oxidase (dodecanoyl-CoA), peroxisomal (rxn09478_c0), EC 1.3.3.6
   O2 + Lauroyl-CoA => H2O2 + (2E)-Dodecenoyl-CoA  (cytosol)
   Genes: NZ_CP004387_1_1620354_1621511

10. acyl-CoA oxidase (decanoyl-CoA), peroxisomal (rxn09479_c0), EC 1.3.3.6
   O2 + Decanoyl-CoA => H2O2 + (2E)-Decenoyl-CoA  (cytosol)
   Genes: NZ_CP004387_1_1620354_1621511